Transport in an organism or community that the file does not name (part 19 of 110)
Subsystem of modelKMX_EST (edkerk/pcSecYeastSpecies), a genome-scale metabolic model of an organism or community that the file does not name. It holds 21473 reactions and 269 genes.
The model file names no subsystems; reactions are grouped by the subsystem or pathway that their identifiers have in BiGG, VMH, KEGG or MetaCyc, so a group may be only a fragment of its pathway.

2059. KLMA 40257 M9 ERAD misfold sec Kar2p complex (KLMA_40257_misfold_ERAD_sec_Kar2p_complex)
   19 H2O[endoplasmic reticulum] + 19 ATP [endoplasmic reticulum] + KLMA_40257_M9 [endoplasmic reticulum] → 19 H+[endoplasmic reticulum] + 19 phosphate [endoplasmic reticulum] + 19 ADP [endoplasmic reticulum] + KLMA_40257_M9_misf [endoplasmic reticulum]

2060. KLMA_40257_M9_ER demanosylation_s_ERAD3A_sec_Mns1p_complex (KLMA_40257_ERAD3A_sec_Mns1p_complex)
   2 H2O[endoplasmic reticulum] + KLMA_40257_M9_misf_G1 [endoplasmic reticulum] → 2 D-mannose [endoplasmic reticulum] + KLMA_40257_M9_misf_G2 [endoplasmic reticulum]

2061. KLMA_40257_M9_ERNG_FL_NG_Htm1p_Pdi1P complex ER demanosylation (KLMA_40257_ERAD4A_sec_Mnl1p_Pdi1p_complex)
   2 H2O[endoplasmic reticulum] + KLMA_40257_M9_misf_G2 [endoplasmic reticulum] → 2 D-mannose [endoplasmic reticulum] + KLMA_40257_M9_misf_G3 [endoplasmic reticulum]

2062. KLMA 40257 M9 cycle accumulation sec acc kar2p complex (KLMA_40257_cycle_accumulation_sec_acc_Kar2p_complex)
   190 H2O[endoplasmic reticulum] + 190 ATP [endoplasmic reticulum] + KLMA_40257_M9_misf2 [endoplasmic reticulum] → 190 H+[endoplasmic reticulum] + 190 phosphate [endoplasmic reticulum] + 190 ADP [endoplasmic reticulum] + KLMA_40257_M9_misfolding_acc [endoplasmic reticulum]

2063. KLMA 40266 ERAD misfold sec Kar2p complex (KLMA_40266_misfold_ERAD_sec_Kar2p_complex)
   20 H2O[endoplasmic reticulum] + 20 ATP [endoplasmic reticulum] + KLMA_40266 [endoplasmic reticulum] → 20 H+[endoplasmic reticulum] + 20 phosphate [endoplasmic reticulum] + 20 ADP [endoplasmic reticulum] + KLMA_40266_misf [endoplasmic reticulum]

2064. KLMA 40266 cycle accumulation sec acc kar2p complex (KLMA_40266_cycle_accumulation_sec_acc_Kar2p_complex)
   200 H2O[endoplasmic reticulum] + 200 ATP [endoplasmic reticulum] + KLMA_40266_misf2 [endoplasmic reticulum] → 200 H+[endoplasmic reticulum] + 200 phosphate [endoplasmic reticulum] + 200 ADP [endoplasmic reticulum] + KLMA_40266_misfolding_acc [endoplasmic reticulum]

2065. KLMA_40266_s_COPII_normal_ERGL1A_sec_Sec12p_Sar1p_Sec23p_Sec24p_Erv29p_Bet1p_Bos1p_complex Pre budding complex forming for soluble proteins (KLMA_40266_COPII_normal_ERGL1A_sec_Sec12p_Sar1p_Sec23p_Sec24p_Erv29p_Bet1p_Bos1p_complex)
   H2O[endoplasmic reticulum] + GTP [endoplasmic reticulum] + KLMA_40266 [endoplasmic reticulum] → H+[endoplasmic reticulum] + GDP [endoplasmic reticulum] + phosphate [endoplasmic reticulum] + KLMA_40266_COP_coated [endoplasmic reticulum]

2066. KLMA_40266_COPII_common_ERGLA_Sec12p_Sar1p_Sec23p_Sec24p_Erv29p COPII formation (KLMA_40266_COPII_ERGL_sec_Sec13p_Sec31p_Sec16p_Sed4p_Sec5p_Sec17p_complex)
   KLMA_40266_COP_coated [endoplasmic reticulum] → KLMA 40266 COP coated [cytoplasm]

2067. KLMA_40266_COPII_common_ERGLA_Ypt1p_Uso1p_bug1p_Bet3p_Bet5p_Trs20p_Trs23p_Trs31p_Trs33p COPII fusion (KLMA_40266_COPII_ERGL_sec_Ypt1p_Uso1p_bug1p_Bet3p_Bet5p_Trs20p_Trs23p_Trs31p_Trs33p_complex)
   H2O [cytoplasm] + GTP [cytoplasm] + KLMA 40266 COP coated [cytoplasm] → H+ [cytoplasm] + phosphate [cytoplasm] + GDP [cytoplasm] + KLMA_40266[Golgi] [Golgi]

2068. KLMA_40267_OG_M1_ERNG_FLI_NG_Cwh41p_complex ER Glycan trimming I (KLMA_40267_ERNG_FLI_NG_sec_Cwh41p_complex)
   2 H2O[endoplasmic reticulum] + KLMA_40267_OG_M1_G3M9 [endoplasmic reticulum] → 2 D-glucose[endoplasmic reticulum] + KLMA_40267_OG_M1_G2M9 [endoplasmic reticulum]

2069. KLMA_40267_OG_M1_ERNG_FLII_NG_Rot2p_complex ER Glycan trimming II (KLMA_40267_ERNG_FLII_NG_sec_Rot2p_complex)
   2 H2O[endoplasmic reticulum] + KLMA_40267_OG_M1_G2M9 [endoplasmic reticulum] → 2 D-glucose[endoplasmic reticulum] + KLMA_40267_OG_M1_G1M9 [endoplasmic reticulum]

2070. KLMA_40267_OG_M1_ERNG_FLIII_NG_Rot2p_complex ER Glycan trimming III (KLMA_40267_ERNG_FLIII_NG_sec_Rot2p_complex)
   2 H2O[endoplasmic reticulum] + KLMA_40267_OG_M1_G1M9 [endoplasmic reticulum] → 2 D-glucose[endoplasmic reticulum] + KLMA_40267_OG_M1_M9 [endoplasmic reticulum]

2071. KLMA_40267_OG_M1_ERNG_FLIV_NG_Mns1p_complex ER demanosylation I (KLMA_40267_ERNG_FLIV_NG_sec_Mns1p_complex)
   2 H2O[endoplasmic reticulum] + KLMA_40267_OG_M1_M9 [endoplasmic reticulum] → 2 D-mannose [endoplasmic reticulum] + KLMA_40267_OG_M1_M8 [endoplasmic reticulum]

2072. KLMA_40267_OG_M1_M8_COPII_TransM_ERGL1B_sec_Sec12p_Sar1p_Sec23p_Sec24p_Bet1p_Bos1p_complex Pre budding complex forming for soluble proteins (KLMA_40267_COPII_TransM_ERGL1B_sec_Sec12p_Sar1p_Sec23p_Sec24p_Bet1p_Bos1p_complex)
   H2O[endoplasmic reticulum] + GTP [endoplasmic reticulum] + KLMA_40267_OG_M1_M8 [endoplasmic reticulum] → H+[endoplasmic reticulum] + GDP [endoplasmic reticulum] + phosphate [endoplasmic reticulum] + KLMA_40267_OG_M1_M8_COP_coated [endoplasmic reticulum]

2073. KLMA_40267_OG_M1_M8_COPII_common_ERGLA_Sec12p_Sar1p_Sec23p_Sec24p_Erv29p COPII formation (KLMA_40267_COPII_ERGL_sec_Sec13p_Sec31p_Sec16p_Sed4p_Sec5p_Sec17p_complex)
   KLMA_40267_OG_M1_M8_COP_coated [endoplasmic reticulum] → KLMA 40267 OG M1 M8 COP coated [cytoplasm]

2074. KLMA_40267_OG_M1_M8_COPII_common_ERGLA_Ypt1p_Uso1p_bug1p_Bet3p_Bet5p_Trs20p_Trs23p_Trs31p_Trs33p COPII fusion (KLMA_40267_COPII_ERGL_sec_Ypt1p_Uso1p_bug1p_Bet3p_Bet5p_Trs20p_Trs23p_Trs31p_Trs33p_complex)
   H2O [cytoplasm] + GTP [cytoplasm] + KLMA 40267 OG M1 M8 COP coated [cytoplasm] → H+ [cytoplasm] + phosphate [cytoplasm] + GDP [cytoplasm] + KLMA 40267 OG M1 M8[Golgi] [Golgi]

2075. KLMA 40267 OG M1 M9 ERAD misfold sec Kar2p complex (KLMA_40267_misfold_ERAD_sec_Kar2p_complex)
   12 H2O[endoplasmic reticulum] + 12 ATP [endoplasmic reticulum] + KLMA_40267_OG_M1_M9 [endoplasmic reticulum] → 12 H+[endoplasmic reticulum] + 12 phosphate [endoplasmic reticulum] + 12 ADP [endoplasmic reticulum] + KLMA_40267_OG_M1_M9_misf [endoplasmic reticulum]

2076. KLMA_40267_OG_M1_M9_ER demanosylation_s_ERAD3A_sec_Mns1p_complex (KLMA_40267_ERAD3A_sec_Mns1p_complex)
   2 H2O[endoplasmic reticulum] + KLMA_40267_OG_M1_M9_misf_G1 [endoplasmic reticulum] → 2 D-mannose [endoplasmic reticulum] + KLMA_40267_OG_M1_M9_misf_G2 [endoplasmic reticulum]

2077. KLMA_40267_OG_M1_M9_ERNG_FL_NG_Htm1p_Pdi1P complex ER demanosylation (KLMA_40267_ERAD4A_sec_Mnl1p_Pdi1p_complex)
   2 H2O[endoplasmic reticulum] + KLMA_40267_OG_M1_M9_misf_G2 [endoplasmic reticulum] → 2 D-mannose [endoplasmic reticulum] + KLMA_40267_OG_M1_M9_misf_G3 [endoplasmic reticulum]

2078. KLMA 40267 OG M1 M9 cycle accumulation sec acc kar2p complex (KLMA_40267_cycle_accumulation_sec_acc_Kar2p_complex)
   120 H2O[endoplasmic reticulum] + 120 ATP [endoplasmic reticulum] + KLMA_40267_OG_M1_M9_misf2 [endoplasmic reticulum] → 120 H+[endoplasmic reticulum] + 120 phosphate [endoplasmic reticulum] + 120 ADP [endoplasmic reticulum] + KLMA_40267_OG_M1_M9_misfolding_acc [endoplasmic reticulum]

2079. dummyER_DSB_GPI_GPI transfer using sugar and lipid dispatched from misfolded GPI protein_GPIR_complex (dummyER_GPIRIB_sec_GPIR_complex)
   0.0394632 6-O-2-O-alpha-D-mannosyl-(1-2)-{alpha-D-mannosyl-2-O-((2-aminoethyl)phosphoryl)-(1-2)-alpha-D-mannosyl-(1-6)-2-O-((2-aminoethyl)phosphoryl)-alpha-D-mannosyl-(1-4)-alpha-D-glucosaminyl}-O-inositol-P-ceramide C (C26) [endoplasmic reticulum] + dummyER_DSB [endoplasmic reticulum] → 0.0394632 H2O[endoplasmic reticulum] + dummyER_DSB_GPI_G6 [endoplasmic reticulum]

2080. dummyER_DSB_GPI_G6_OG_EROG_Pmt2p_Pmt5p_Pmt1p_Pmt6p_Pmt4p_Pmt3p_complex ER O-glycosylation (dummyER_OG_EROG_sec_Pmt2p_Pmt5p_Pmt1p_Pmt6p_Pmt4p_Pmt3p_complex)
   0.172611 dolichyl D-mannosyl phosphate [endoplasmic reticulum] + dummyER_DSB_GPI_G6 [endoplasmic reticulum] → 0.172611 dolichyl phosphate[endoplasmic reticulum] + dummyER_DSB_GPI_G6_OG_M1 [endoplasmic reticulum]

2081. dummyER_DSB_GPI_G6_OG_M1_ERNG_NG_OSTC_complex ER N-glycosylation (dummyER_ERNG_NG_sec_OSTC_complex)
   0.332226 Glucose(3)Mannose(9)GlucoseNAc(2)-PP-dolichol [endoplasmic reticulum] + dummyER_DSB_GPI_G6_OG_M1 [endoplasmic reticulum] → 0.332226 dolichyl phosphate[endoplasmic reticulum] + dummyER_DSB_GPI_G6_OG_M1_G3M9 [endoplasmic reticulum]

2082. dummyER_DSB_GPI_G6_OG_M1_ERNG_FLI_NG_Cwh41p_complex ER Glycan trimming I (dummyER_ERNG_FLI_NG_sec_Cwh41p_complex)
   0.332226 H2O[endoplasmic reticulum] + dummyER_DSB_GPI_G6_OG_M1_G3M9 [endoplasmic reticulum] → 0.332226 D-glucose[endoplasmic reticulum] + dummyER_DSB_GPI_G6_OG_M1_G2M9 [endoplasmic reticulum]

2083. dummyER_DSB_GPI_G6_OG_M1_ERNG_FLII_NG_Rot2p_complex ER Glycan trimming II (dummyER_ERNG_FLII_NG_sec_Rot2p_complex)
   0.332226 H2O[endoplasmic reticulum] + dummyER_DSB_GPI_G6_OG_M1_G2M9 [endoplasmic reticulum] → 0.332226 D-glucose[endoplasmic reticulum] + dummyER_DSB_GPI_G6_OG_M1_G1M9 [endoplasmic reticulum]

2084. dummyER_DSB_GPI_G6_OG_M1_ERNG_FLIII_NG_Rot2p_complex ER Glycan trimming III (dummyER_ERNG_FLIII_NG_sec_Rot2p_complex)
   0.332226 H2O[endoplasmic reticulum] + dummyER_DSB_GPI_G6_OG_M1_G1M9 [endoplasmic reticulum] → 0.332226 D-glucose[endoplasmic reticulum] + dummyER_DSB_GPI_G6_OG_M1_M9 [endoplasmic reticulum]

2085. dummyER_DSB_GPI_G6_OG_M1_ERNG_FLIV_NG_Mns1p_complex ER demanosylation I (dummyER_ERNG_FLIV_NG_sec_Mns1p_complex)
   0.332226 H2O[endoplasmic reticulum] + dummyER_DSB_GPI_G6_OG_M1_M9 [endoplasmic reticulum] → 0.332226 D-mannose [endoplasmic reticulum] + dummyER_DSB_GPI_G6_OG_M1_M8 [endoplasmic reticulum]

2086. dummyER_DSB_GPI_G6_OG_M1_M8_COPII_GPI_ERGL1C_sec_Sec12p_Sar1p_Sec23p_Sec24p_Emp24p_Erp1p_Erp2p_Erv25p_Bos1p_Bet1p_complex Pre budding complex forming for GPI-anchored proteins (dummyER_COPII_GPI_ERGL1C_sec_Sec12p_Sar1p_Sec23p_Sec24p_Emp24p_Erp1p_Erp2p_Erv25p_Bos1p_Bet1p_complex)
   H2O[endoplasmic reticulum] + GTP [endoplasmic reticulum] + dummyER_DSB_GPI_G6_OG_M1_M8 [endoplasmic reticulum] → H+[endoplasmic reticulum] + GDP [endoplasmic reticulum] + phosphate [endoplasmic reticulum] + dummyER_DSB_GPI_G6_OG_M1_M8_GPI_G1_COP [endoplasmic reticulum]

2087. dummyER_DSB_GPI_G6_OG_M1_M8_COPII_GPI_ERGLB_Sec13p_Sec31p_Sec16p_Sed4p_Sec5p_Sec17p COPII formation (dummyER_COPII_ERGL_sec_Sec13p_Sec31p_Sec16p_Sed4p_Sec5p_Sec17p_complex)
   dummyER_DSB_GPI_G6_OG_M1_M8_GPI_G1_COP [endoplasmic reticulum] → dummyER DSB GPI G6 OG M1 M8 GPI G2 COP [cytoplasm]

2088. dummyER_DSB_GPI_G6_OG_M1_M8_COPII_GPI_ERGLB_Ypt1p_Uso1p_bug1p_Bet3p_Bet5p_Trs20p_Trs23p_Trs31p_Trs33p COPII fusion (dummyER_COPII_ERGL_sec_Ypt1p_Uso1p_bug1p_Bet3p_Bet5p_Trs20p_Trs23p_Trs31p_Trs33p_complex)
   H2O [cytoplasm] + GTP [cytoplasm] + dummyER DSB GPI G6 OG M1 M8 GPI G2 COP [cytoplasm] → H+ [cytoplasm] + phosphate [cytoplasm] + GDP [cytoplasm] + dummyER DSB GPI G6 OG M1 M8[Golgi] [Golgi]

2089. KLMA 40309 ERAD misfold sec Kar2p complex (KLMA_40309_misfold_ERAD_sec_Kar2p_complex)
   5 H2O[endoplasmic reticulum] + 5 ATP [endoplasmic reticulum] + KLMA_40309 [endoplasmic reticulum] → 5 H+[endoplasmic reticulum] + 5 phosphate [endoplasmic reticulum] + 5 ADP [endoplasmic reticulum] + KLMA_40309_misf [endoplasmic reticulum]

2090. KLMA 40309 cycle accumulation sec acc kar2p complex (KLMA_40309_cycle_accumulation_sec_acc_Kar2p_complex)
   50 H2O[endoplasmic reticulum] + 50 ATP [endoplasmic reticulum] + KLMA_40309_misf2 [endoplasmic reticulum] → 50 H+[endoplasmic reticulum] + 50 phosphate [endoplasmic reticulum] + 50 ADP [endoplasmic reticulum] + KLMA_40309_misfolding_acc [endoplasmic reticulum]

2091. KLMA_40309_COPII_TransM_ERGL1B_sec_Sec12p_Sar1p_Sec23p_Sec24p_Bet1p_Bos1p_complex Pre budding complex forming for soluble proteins (KLMA_40309_COPII_TransM_ERGL1B_sec_Sec12p_Sar1p_Sec23p_Sec24p_Bet1p_Bos1p_complex)
   H2O[endoplasmic reticulum] + GTP [endoplasmic reticulum] + KLMA_40309 [endoplasmic reticulum] → H+[endoplasmic reticulum] + GDP [endoplasmic reticulum] + phosphate [endoplasmic reticulum] + KLMA_40309_COP_coated [endoplasmic reticulum]

2092. KLMA_40309_COPII_common_ERGLA_Sec12p_Sar1p_Sec23p_Sec24p_Erv29p COPII formation (KLMA_40309_COPII_ERGL_sec_Sec13p_Sec31p_Sec16p_Sed4p_Sec5p_Sec17p_complex)
   KLMA_40309_COP_coated [endoplasmic reticulum] → KLMA 40309 COP coated [cytoplasm]

2093. KLMA_40309_COPII_common_ERGLA_Ypt1p_Uso1p_bug1p_Bet3p_Bet5p_Trs20p_Trs23p_Trs31p_Trs33p COPII fusion (KLMA_40309_COPII_ERGL_sec_Ypt1p_Uso1p_bug1p_Bet3p_Bet5p_Trs20p_Trs23p_Trs31p_Trs33p_complex)
   H2O [cytoplasm] + GTP [cytoplasm] + KLMA 40309 COP coated [cytoplasm] → H+ [cytoplasm] + phosphate [cytoplasm] + GDP [cytoplasm] + KLMA_40309[Golgi] [Golgi]

2094. KLMA_40337_OG_M1_ERNG_FLI_NG_Cwh41p_complex ER Glycan trimming I (KLMA_40337_ERNG_FLI_NG_sec_Cwh41p_complex)
   2 H2O[endoplasmic reticulum] + KLMA_40337_OG_M1_G3M9 [endoplasmic reticulum] → 2 D-glucose[endoplasmic reticulum] + KLMA_40337_OG_M1_G2M9 [endoplasmic reticulum]

2095. KLMA_40337_OG_M1_ERNG_FLII_NG_Rot2p_complex ER Glycan trimming II (KLMA_40337_ERNG_FLII_NG_sec_Rot2p_complex)
   2 H2O[endoplasmic reticulum] + KLMA_40337_OG_M1_G2M9 [endoplasmic reticulum] → 2 D-glucose[endoplasmic reticulum] + KLMA_40337_OG_M1_G1M9 [endoplasmic reticulum]

2096. KLMA_40337_OG_M1_ERNG_FLIII_NG_Rot2p_complex ER Glycan trimming III (KLMA_40337_ERNG_FLIII_NG_sec_Rot2p_complex)
   2 H2O[endoplasmic reticulum] + KLMA_40337_OG_M1_G1M9 [endoplasmic reticulum] → 2 D-glucose[endoplasmic reticulum] + KLMA_40337_OG_M1_M9 [endoplasmic reticulum]

2097. KLMA_40337_OG_M1_ERNG_FLIV_NG_Mns1p_complex ER demanosylation I (KLMA_40337_ERNG_FLIV_NG_sec_Mns1p_complex)
   2 H2O[endoplasmic reticulum] + KLMA_40337_OG_M1_M9 [endoplasmic reticulum] → 2 D-mannose [endoplasmic reticulum] + KLMA_40337_OG_M1_M8 [endoplasmic reticulum]

2098. KLMA_40337_OG_M1_M8_COPII_TransM_ERGL1B_sec_Sec12p_Sar1p_Sec23p_Sec24p_Bet1p_Bos1p_complex Pre budding complex forming for soluble proteins (KLMA_40337_COPII_TransM_ERGL1B_sec_Sec12p_Sar1p_Sec23p_Sec24p_Bet1p_Bos1p_complex)
   H2O[endoplasmic reticulum] + GTP [endoplasmic reticulum] + KLMA_40337_OG_M1_M8 [endoplasmic reticulum] → H+[endoplasmic reticulum] + GDP [endoplasmic reticulum] + phosphate [endoplasmic reticulum] + KLMA_40337_OG_M1_M8_COP_coated [endoplasmic reticulum]

2099. KLMA_40337_OG_M1_M8_COPII_common_ERGLA_Sec12p_Sar1p_Sec23p_Sec24p_Erv29p COPII formation (KLMA_40337_COPII_ERGL_sec_Sec13p_Sec31p_Sec16p_Sed4p_Sec5p_Sec17p_complex)
   KLMA_40337_OG_M1_M8_COP_coated [endoplasmic reticulum] → KLMA 40337 OG M1 M8 COP coated [cytoplasm]

2100. KLMA_40337_OG_M1_M8_COPII_common_ERGLA_Ypt1p_Uso1p_bug1p_Bet3p_Bet5p_Trs20p_Trs23p_Trs31p_Trs33p COPII fusion (KLMA_40337_COPII_ERGL_sec_Ypt1p_Uso1p_bug1p_Bet3p_Bet5p_Trs20p_Trs23p_Trs31p_Trs33p_complex)
   H2O [cytoplasm] + GTP [cytoplasm] + KLMA 40337 OG M1 M8 COP coated [cytoplasm] → H+ [cytoplasm] + phosphate [cytoplasm] + GDP [cytoplasm] + KLMA 40337 OG M1 M8[Golgi] [Golgi]

2101. KLMA 40337 OG M1 M9 ERAD misfold sec Kar2p complex (KLMA_40337_misfold_ERAD_sec_Kar2p_complex)
   21 H2O[endoplasmic reticulum] + 21 ATP [endoplasmic reticulum] + KLMA_40337_OG_M1_M9 [endoplasmic reticulum] → 21 H+[endoplasmic reticulum] + 21 phosphate [endoplasmic reticulum] + 21 ADP [endoplasmic reticulum] + KLMA_40337_OG_M1_M9_misf [endoplasmic reticulum]

2102. KLMA_40337_OG_M1_M9_ER demanosylation_s_ERAD3A_sec_Mns1p_complex (KLMA_40337_ERAD3A_sec_Mns1p_complex)
   2 H2O[endoplasmic reticulum] + KLMA_40337_OG_M1_M9_misf_G1 [endoplasmic reticulum] → 2 D-mannose [endoplasmic reticulum] + KLMA_40337_OG_M1_M9_misf_G2 [endoplasmic reticulum]

2103. KLMA_40337_OG_M1_M9_ERNG_FL_NG_Htm1p_Pdi1P complex ER demanosylation (KLMA_40337_ERAD4A_sec_Mnl1p_Pdi1p_complex)
   2 H2O[endoplasmic reticulum] + KLMA_40337_OG_M1_M9_misf_G2 [endoplasmic reticulum] → 2 D-mannose [endoplasmic reticulum] + KLMA_40337_OG_M1_M9_misf_G3 [endoplasmic reticulum]

2104. KLMA 40337 OG M1 M9 cycle accumulation sec acc kar2p complex (KLMA_40337_cycle_accumulation_sec_acc_Kar2p_complex)
   210 H2O[endoplasmic reticulum] + 210 ATP [endoplasmic reticulum] + KLMA_40337_OG_M1_M9_misf2 [endoplasmic reticulum] → 210 H+[endoplasmic reticulum] + 210 phosphate [endoplasmic reticulum] + 210 ADP [endoplasmic reticulum] + KLMA_40337_OG_M1_M9_misfolding_acc [endoplasmic reticulum]

2105. KLMA_40343_OG_M1_ERNG_FLI_NG_Cwh41p_complex ER Glycan trimming I (KLMA_40343_ERNG_FLI_NG_sec_Cwh41p_complex)
   4 H2O[endoplasmic reticulum] + KLMA_40343_OG_M1_G3M9 [endoplasmic reticulum] → 4 D-glucose[endoplasmic reticulum] + KLMA_40343_OG_M1_G2M9 [endoplasmic reticulum]

2106. KLMA_40343_OG_M1_ERNG_FLII_NG_Rot2p_complex ER Glycan trimming II (KLMA_40343_ERNG_FLII_NG_sec_Rot2p_complex)
   4 H2O[endoplasmic reticulum] + KLMA_40343_OG_M1_G2M9 [endoplasmic reticulum] → 4 D-glucose[endoplasmic reticulum] + KLMA_40343_OG_M1_G1M9 [endoplasmic reticulum]

2107. KLMA_40343_OG_M1_ERNG_FLIII_NG_Rot2p_complex ER Glycan trimming III (KLMA_40343_ERNG_FLIII_NG_sec_Rot2p_complex)
   4 H2O[endoplasmic reticulum] + KLMA_40343_OG_M1_G1M9 [endoplasmic reticulum] → 4 D-glucose[endoplasmic reticulum] + KLMA_40343_OG_M1_M9 [endoplasmic reticulum]

2108. KLMA_40343_OG_M1_ERNG_FLIV_NG_Mns1p_complex ER demanosylation I (KLMA_40343_ERNG_FLIV_NG_sec_Mns1p_complex)
   4 H2O[endoplasmic reticulum] + KLMA_40343_OG_M1_M9 [endoplasmic reticulum] → 4 D-mannose [endoplasmic reticulum] + KLMA_40343_OG_M1_M8 [endoplasmic reticulum]

2109. KLMA_40343_OG_M1_M8_s_COPII_normal_ERGL1A_sec_Sec12p_Sar1p_Sec23p_Sec24p_Erv29p_Bet1p_Bos1p_complex Pre budding complex forming for soluble proteins (KLMA_40343_COPII_normal_ERGL1A_sec_Sec12p_Sar1p_Sec23p_Sec24p_Erv29p_Bet1p_Bos1p_complex)
   H2O[endoplasmic reticulum] + GTP [endoplasmic reticulum] + KLMA_40343_OG_M1_M8 [endoplasmic reticulum] → H+[endoplasmic reticulum] + GDP [endoplasmic reticulum] + phosphate [endoplasmic reticulum] + KLMA_40343_OG_M1_M8_COP_coated [endoplasmic reticulum]

2110. KLMA_40343_OG_M1_M8_COPII_common_ERGLA_Sec12p_Sar1p_Sec23p_Sec24p_Erv29p COPII formation (KLMA_40343_COPII_ERGL_sec_Sec13p_Sec31p_Sec16p_Sed4p_Sec5p_Sec17p_complex)
   KLMA_40343_OG_M1_M8_COP_coated [endoplasmic reticulum] → KLMA 40343 OG M1 M8 COP coated [cytoplasm]

2111. KLMA_40343_OG_M1_M8_COPII_common_ERGLA_Ypt1p_Uso1p_bug1p_Bet3p_Bet5p_Trs20p_Trs23p_Trs31p_Trs33p COPII fusion (KLMA_40343_COPII_ERGL_sec_Ypt1p_Uso1p_bug1p_Bet3p_Bet5p_Trs20p_Trs23p_Trs31p_Trs33p_complex)
   H2O [cytoplasm] + GTP [cytoplasm] + KLMA 40343 OG M1 M8 COP coated [cytoplasm] → H+ [cytoplasm] + phosphate [cytoplasm] + GDP [cytoplasm] + KLMA 40343 OG M1 M8[Golgi] [Golgi]

2112. KLMA 40343 OG M1 M9 ERAD misfold sec Kar2p complex (KLMA_40343_misfold_ERAD_sec_Kar2p_complex)
   7 H2O[endoplasmic reticulum] + 7 ATP [endoplasmic reticulum] + KLMA_40343_OG_M1_M9 [endoplasmic reticulum] → 7 H+[endoplasmic reticulum] + 7 phosphate [endoplasmic reticulum] + 7 ADP [endoplasmic reticulum] + KLMA_40343_OG_M1_M9_misf [endoplasmic reticulum]

2113. KLMA_40343_OG_M1_M9_ER demanosylation_s_ERAD3A_sec_Mns1p_complex (KLMA_40343_ERAD3A_sec_Mns1p_complex)
   4 H2O[endoplasmic reticulum] + KLMA_40343_OG_M1_M9_misf_G1 [endoplasmic reticulum] → 4 D-mannose [endoplasmic reticulum] + KLMA_40343_OG_M1_M9_misf_G2 [endoplasmic reticulum]

2114. KLMA_40343_OG_M1_M9_ERNG_FL_NG_Htm1p_Pdi1P complex ER demanosylation (KLMA_40343_ERAD4A_sec_Mnl1p_Pdi1p_complex)
   4 H2O[endoplasmic reticulum] + KLMA_40343_OG_M1_M9_misf_G2 [endoplasmic reticulum] → 4 D-mannose [endoplasmic reticulum] + KLMA_40343_OG_M1_M9_misf_G3 [endoplasmic reticulum]

2115. KLMA 40343 OG M1 M9 cycle accumulation sec acc kar2p complex (KLMA_40343_cycle_accumulation_sec_acc_Kar2p_complex)
   70 H2O[endoplasmic reticulum] + 70 ATP [endoplasmic reticulum] + KLMA_40343_OG_M1_M9_misf2 [endoplasmic reticulum] → 70 H+[endoplasmic reticulum] + 70 phosphate [endoplasmic reticulum] + 70 ADP [endoplasmic reticulum] + KLMA_40343_OG_M1_M9_misfolding_acc [endoplasmic reticulum]

2116. KLMA_40359_OG_M1_ERNG_FLI_NG_Cwh41p_complex ER Glycan trimming I (KLMA_40359_ERNG_FLI_NG_sec_Cwh41p_complex)
   2 H2O[endoplasmic reticulum] + KLMA_40359_OG_M1_G3M9 [endoplasmic reticulum] → 2 D-glucose[endoplasmic reticulum] + KLMA_40359_OG_M1_G2M9 [endoplasmic reticulum]

2117. KLMA_40359_OG_M1_ERNG_FLII_NG_Rot2p_complex ER Glycan trimming II (KLMA_40359_ERNG_FLII_NG_sec_Rot2p_complex)
   2 H2O[endoplasmic reticulum] + KLMA_40359_OG_M1_G2M9 [endoplasmic reticulum] → 2 D-glucose[endoplasmic reticulum] + KLMA_40359_OG_M1_G1M9 [endoplasmic reticulum]

2118. KLMA_40359_OG_M1_ERNG_FLIII_NG_Rot2p_complex ER Glycan trimming III (KLMA_40359_ERNG_FLIII_NG_sec_Rot2p_complex)
   2 H2O[endoplasmic reticulum] + KLMA_40359_OG_M1_G1M9 [endoplasmic reticulum] → 2 D-glucose[endoplasmic reticulum] + KLMA_40359_OG_M1_M9 [endoplasmic reticulum]

2119. KLMA_40359_OG_M1_ERNG_FLIV_NG_Mns1p_complex ER demanosylation I (KLMA_40359_ERNG_FLIV_NG_sec_Mns1p_complex)
   2 H2O[endoplasmic reticulum] + KLMA_40359_OG_M1_M9 [endoplasmic reticulum] → 2 D-mannose [endoplasmic reticulum] + KLMA_40359_OG_M1_M8 [endoplasmic reticulum]

2120. KLMA_40359_OG_M1_M8_s_COPII_normal_ERGL1A_sec_Sec12p_Sar1p_Sec23p_Sec24p_Erv29p_Bet1p_Bos1p_complex Pre budding complex forming for soluble proteins (KLMA_40359_COPII_normal_ERGL1A_sec_Sec12p_Sar1p_Sec23p_Sec24p_Erv29p_Bet1p_Bos1p_complex)
   H2O[endoplasmic reticulum] + GTP [endoplasmic reticulum] + KLMA_40359_OG_M1_M8 [endoplasmic reticulum] → H+[endoplasmic reticulum] + GDP [endoplasmic reticulum] + phosphate [endoplasmic reticulum] + KLMA_40359_OG_M1_M8_COP_coated [endoplasmic reticulum]

2121. KLMA_40359_OG_M1_M8_COPII_common_ERGLA_Sec12p_Sar1p_Sec23p_Sec24p_Erv29p COPII formation (KLMA_40359_COPII_ERGL_sec_Sec13p_Sec31p_Sec16p_Sed4p_Sec5p_Sec17p_complex)
   KLMA_40359_OG_M1_M8_COP_coated [endoplasmic reticulum] → KLMA 40359 OG M1 M8 COP coated [cytoplasm]

2122. KLMA_40359_OG_M1_M8_COPII_common_ERGLA_Ypt1p_Uso1p_bug1p_Bet3p_Bet5p_Trs20p_Trs23p_Trs31p_Trs33p COPII fusion (KLMA_40359_COPII_ERGL_sec_Ypt1p_Uso1p_bug1p_Bet3p_Bet5p_Trs20p_Trs23p_Trs31p_Trs33p_complex)
   H2O [cytoplasm] + GTP [cytoplasm] + KLMA 40359 OG M1 M8 COP coated [cytoplasm] → H+ [cytoplasm] + phosphate [cytoplasm] + GDP [cytoplasm] + KLMA 40359 OG M1 M8[Golgi] [Golgi]

2123. KLMA 40359 OG M1 M9 ERAD misfold sec Kar2p complex (KLMA_40359_misfold_ERAD_sec_Kar2p_complex)
   10 H2O[endoplasmic reticulum] + 10 ATP [endoplasmic reticulum] + KLMA_40359_OG_M1_M9 [endoplasmic reticulum] → 10 H+[endoplasmic reticulum] + 10 phosphate [endoplasmic reticulum] + 10 ADP [endoplasmic reticulum] + KLMA_40359_OG_M1_M9_misf [endoplasmic reticulum]

2124. KLMA_40359_OG_M1_M9_ER demanosylation_s_ERAD3A_sec_Mns1p_complex (KLMA_40359_ERAD3A_sec_Mns1p_complex)
   2 H2O[endoplasmic reticulum] + KLMA_40359_OG_M1_M9_misf_G1 [endoplasmic reticulum] → 2 D-mannose [endoplasmic reticulum] + KLMA_40359_OG_M1_M9_misf_G2 [endoplasmic reticulum]

2125. KLMA_40359_OG_M1_M9_ERNG_FL_NG_Htm1p_Pdi1P complex ER demanosylation (KLMA_40359_ERAD4A_sec_Mnl1p_Pdi1p_complex)
   2 H2O[endoplasmic reticulum] + KLMA_40359_OG_M1_M9_misf_G2 [endoplasmic reticulum] → 2 D-mannose [endoplasmic reticulum] + KLMA_40359_OG_M1_M9_misf_G3 [endoplasmic reticulum]

2126. KLMA 40359 OG M1 M9 cycle accumulation sec acc kar2p complex (KLMA_40359_cycle_accumulation_sec_acc_Kar2p_complex)
   100 H2O[endoplasmic reticulum] + 100 ATP [endoplasmic reticulum] + KLMA_40359_OG_M1_M9_misf2 [endoplasmic reticulum] → 100 H+[endoplasmic reticulum] + 100 phosphate [endoplasmic reticulum] + 100 ADP [endoplasmic reticulum] + KLMA_40359_OG_M1_M9_misfolding_acc [endoplasmic reticulum]

2127. KLMA 40361 OG M1 ERAD misfold sec Kar2p complex (KLMA_40361_misfold_ERAD_sec_Kar2p_complex)
   11 H2O[endoplasmic reticulum] + 11 ATP [endoplasmic reticulum] + KLMA_40361_OG_M1 [endoplasmic reticulum] → 11 H+[endoplasmic reticulum] + 11 phosphate [endoplasmic reticulum] + 11 ADP [endoplasmic reticulum] + KLMA_40361_OG_M1_misf [endoplasmic reticulum]

2128. KLMA 40361 OG M1 cycle accumulation sec acc kar2p complex (KLMA_40361_cycle_accumulation_sec_acc_Kar2p_complex)
   110 H2O[endoplasmic reticulum] + 110 ATP [endoplasmic reticulum] + KLMA_40361_OG_M1_misf2 [endoplasmic reticulum] → 110 H+[endoplasmic reticulum] + 110 phosphate [endoplasmic reticulum] + 110 ADP [endoplasmic reticulum] + KLMA_40361_OG_M1_misfolding_acc [endoplasmic reticulum]

2129. KLMA_40361_OG_M1_COPII_TransM_ERGL1B_sec_Sec12p_Sar1p_Sec23p_Sec24p_Bet1p_Bos1p_complex Pre budding complex forming for soluble proteins (KLMA_40361_COPII_TransM_ERGL1B_sec_Sec12p_Sar1p_Sec23p_Sec24p_Bet1p_Bos1p_complex)
   H2O[endoplasmic reticulum] + GTP [endoplasmic reticulum] + KLMA_40361_OG_M1 [endoplasmic reticulum] → H+[endoplasmic reticulum] + GDP [endoplasmic reticulum] + phosphate [endoplasmic reticulum] + KLMA_40361_OG_M1_COP_coated [endoplasmic reticulum]

2130. KLMA_40361_OG_M1_COPII_common_ERGLA_Sec12p_Sar1p_Sec23p_Sec24p_Erv29p COPII formation (KLMA_40361_COPII_ERGL_sec_Sec13p_Sec31p_Sec16p_Sed4p_Sec5p_Sec17p_complex)
   KLMA_40361_OG_M1_COP_coated [endoplasmic reticulum] → KLMA 40361 OG M1 COP coated [cytoplasm]

2131. KLMA_40361_OG_M1_COPII_common_ERGLA_Ypt1p_Uso1p_bug1p_Bet3p_Bet5p_Trs20p_Trs23p_Trs31p_Trs33p COPII fusion (KLMA_40361_COPII_ERGL_sec_Ypt1p_Uso1p_bug1p_Bet3p_Bet5p_Trs20p_Trs23p_Trs31p_Trs33p_complex)
   H2O [cytoplasm] + GTP [cytoplasm] + KLMA 40361 OG M1 COP coated [cytoplasm] → H+ [cytoplasm] + phosphate [cytoplasm] + GDP [cytoplasm] + KLMA 40361 OG M1[Golgi] [Golgi]

2132. KLMA_40368_DSB_PDI_BIP_NEFS_complex Formation of folding complex with Kar2ATP and disulfide bond formation (KLMA_40368_DSB_sec_BIP_NEFS_complex)
   9.3 H2O[endoplasmic reticulum] + 9.3 ATP [endoplasmic reticulum] + KLMA_40368 [endoplasmic reticulum] → 9.3 H+[endoplasmic reticulum] + 9.3 phosphate [endoplasmic reticulum] + 9.3 ADP [endoplasmic reticulum] + KLMA_40368_Kar2ATPcplx [endoplasmic reticulum]

2133. KLMA_40368_DSB_OG_M1_ERNG_FLI_NG_Cwh41p_complex ER Glycan trimming I (KLMA_40368_ERNG_FLI_NG_sec_Cwh41p_complex)
   H2O[endoplasmic reticulum] + KLMA_40368_DSB_OG_M1_G3M9 [endoplasmic reticulum] → D-glucose[endoplasmic reticulum] + KLMA_40368_DSB_OG_M1_G2M9 [endoplasmic reticulum]

2134. KLMA_40368_DSB_OG_M1_ERNG_FLII_NG_Rot2p_complex ER Glycan trimming II (KLMA_40368_ERNG_FLII_NG_sec_Rot2p_complex)
   H2O[endoplasmic reticulum] + KLMA_40368_DSB_OG_M1_G2M9 [endoplasmic reticulum] → D-glucose[endoplasmic reticulum] + KLMA_40368_DSB_OG_M1_G1M9 [endoplasmic reticulum]

2135. KLMA_40368_DSB_OG_M1_ERNG_FLIII_NG_Rot2p_complex ER Glycan trimming III (KLMA_40368_ERNG_FLIII_NG_sec_Rot2p_complex)
   H2O[endoplasmic reticulum] + KLMA_40368_DSB_OG_M1_G1M9 [endoplasmic reticulum] → D-glucose[endoplasmic reticulum] + KLMA_40368_DSB_OG_M1_M9 [endoplasmic reticulum]

2136. KLMA_40368_DSB_OG_M1_ERNG_FLIV_NG_Mns1p_complex ER demanosylation I (KLMA_40368_ERNG_FLIV_NG_sec_Mns1p_complex)
   H2O[endoplasmic reticulum] + KLMA_40368_DSB_OG_M1_M9 [endoplasmic reticulum] → D-mannose [endoplasmic reticulum] + KLMA_40368_DSB_OG_M1_M8 [endoplasmic reticulum]

2137. KLMA_40368_DSB_OG_M1_M8_s_COPII_normal_ERGL1A_sec_Sec12p_Sar1p_Sec23p_Sec24p_Erv29p_Bet1p_Bos1p_complex Pre budding complex forming for soluble proteins (KLMA_40368_COPII_normal_ERGL1A_sec_Sec12p_Sar1p_Sec23p_Sec24p_Erv29p_Bet1p_Bos1p_complex)
   H2O[endoplasmic reticulum] + GTP [endoplasmic reticulum] + KLMA_40368_DSB_OG_M1_M8 [endoplasmic reticulum] → H+[endoplasmic reticulum] + GDP [endoplasmic reticulum] + phosphate [endoplasmic reticulum] + KLMA_40368_DSB_OG_M1_M8_COP_coated [endoplasmic reticulum]

2138. KLMA_40368_DSB_OG_M1_M8_COPII_common_ERGLA_Sec12p_Sar1p_Sec23p_Sec24p_Erv29p COPII formation (KLMA_40368_COPII_ERGL_sec_Sec13p_Sec31p_Sec16p_Sed4p_Sec5p_Sec17p_complex)
   KLMA_40368_DSB_OG_M1_M8_COP_coated [endoplasmic reticulum] → KLMA 40368 DSB OG M1 M8 COP coated [cytoplasm]

2139. KLMA_40368_DSB_OG_M1_M8_COPII_common_ERGLA_Ypt1p_Uso1p_bug1p_Bet3p_Bet5p_Trs20p_Trs23p_Trs31p_Trs33p COPII fusion (KLMA_40368_COPII_ERGL_sec_Ypt1p_Uso1p_bug1p_Bet3p_Bet5p_Trs20p_Trs23p_Trs31p_Trs33p_complex)
   H2O [cytoplasm] + GTP [cytoplasm] + KLMA 40368 DSB OG M1 M8 COP coated [cytoplasm] → H+ [cytoplasm] + phosphate [cytoplasm] + GDP [cytoplasm] + KLMA 40368 DSB OG M1 M8[Golgi] [Golgi]

2140. KLMA 40368 DSB OG M1 M9 ERAD misfold sec Kar2p complex (KLMA_40368_misfold_ERAD_sec_Kar2p_complex)
   9 H2O[endoplasmic reticulum] + 9 ATP [endoplasmic reticulum] + KLMA_40368_DSB_OG_M1_M9 [endoplasmic reticulum] → 9 H+[endoplasmic reticulum] + 9 phosphate [endoplasmic reticulum] + 9 ADP [endoplasmic reticulum] + KLMA_40368_DSB_OG_M1_M9_misf [endoplasmic reticulum]

2141. KLMA 40368 DSB OG M1 M9 ERAD2A sec Pdi1p complex (KLMA_40368_ERAD2A_sec_Pdi1p_complex)
   2 glutathione [endoplasmic reticulum] + KLMA_40368_DSB_OG_M1_M9_misf [endoplasmic reticulum] → 2 H+[endoplasmic reticulum] + glutathione disulfide [endoplasmic reticulum] + KLMA_40368_DSB_OG_M1_M9_misf_G1 [endoplasmic reticulum]

2142. KLMA_40368_DSB_OG_M1_M9_ER demanosylation_s_ERAD3A_sec_Mns1p_complex (KLMA_40368_ERAD3A_sec_Mns1p_complex)
   H2O[endoplasmic reticulum] + KLMA_40368_DSB_OG_M1_M9_misf_G1 [endoplasmic reticulum] → D-mannose [endoplasmic reticulum] + KLMA_40368_DSB_OG_M1_M9_misf_G2 [endoplasmic reticulum]

2143. KLMA_40368_DSB_OG_M1_M9_ERNG_FL_NG_Htm1p_Pdi1P complex ER demanosylation (KLMA_40368_ERAD4A_sec_Mnl1p_Pdi1p_complex)
   H2O[endoplasmic reticulum] + KLMA_40368_DSB_OG_M1_M9_misf_G2 [endoplasmic reticulum] → D-mannose [endoplasmic reticulum] + KLMA_40368_DSB_OG_M1_M9_misf_G3 [endoplasmic reticulum]

2144. KLMA 40368 DSB OG M1 M9 cycle accumulation sec pdi1p ero1p complex (KLMA_40368_cycle_accumulation_sec_pdi1p_ero1p_complex)
   10 oxygen[endoplasmic reticulum] + 20 glutathione [endoplasmic reticulum] + KLMA_40368_DSB_OG_M1_M9_misf [endoplasmic reticulum] → 10 glutathione disulfide [endoplasmic reticulum] + 10 hydrogen peroxide [endoplasmic reticulum] + KLMA_40368_DSB_OG_M1_M9_misf2 [endoplasmic reticulum]

2145. KLMA 40368 DSB OG M1 M9 cycle accumulation sec acc kar2p complex (KLMA_40368_cycle_accumulation_sec_acc_Kar2p_complex)
   90 H2O[endoplasmic reticulum] + 90 ATP [endoplasmic reticulum] + KLMA_40368_DSB_OG_M1_M9_misf2 [endoplasmic reticulum] → 90 H+[endoplasmic reticulum] + 90 phosphate [endoplasmic reticulum] + 90 ADP [endoplasmic reticulum] + KLMA_40368_DSB_OG_M1_M9_misfolding_acc [endoplasmic reticulum]

2146. KLMA_40391_ERNG_FLI_NG_Cwh41p_complex ER Glycan trimming I (KLMA_40391_ERNG_FLI_NG_sec_Cwh41p_complex)
   3 H2O[endoplasmic reticulum] + KLMA_40391_G3M9 [endoplasmic reticulum] → 3 D-glucose[endoplasmic reticulum] + KLMA_40391_G2M9 [endoplasmic reticulum]

2147. KLMA_40391_ERNG_FLII_NG_Rot2p_complex ER Glycan trimming II (KLMA_40391_ERNG_FLII_NG_sec_Rot2p_complex)
   3 H2O[endoplasmic reticulum] + KLMA_40391_G2M9 [endoplasmic reticulum] → 3 D-glucose[endoplasmic reticulum] + KLMA_40391_G1M9 [endoplasmic reticulum]

2148. KLMA_40391_ERNG_FLIII_NG_Rot2p_complex ER Glycan trimming III (KLMA_40391_ERNG_FLIII_NG_sec_Rot2p_complex)
   3 H2O[endoplasmic reticulum] + KLMA_40391_G1M9 [endoplasmic reticulum] → 3 D-glucose[endoplasmic reticulum] + KLMA_40391_M9 [endoplasmic reticulum]

2149. KLMA_40391_ERNG_FLIV_NG_Mns1p_complex ER demanosylation I (KLMA_40391_ERNG_FLIV_NG_sec_Mns1p_complex)
   3 H2O[endoplasmic reticulum] + KLMA_40391_M9 [endoplasmic reticulum] → 3 D-mannose [endoplasmic reticulum] + KLMA_40391_M8 [endoplasmic reticulum]

2150. KLMA_40391_M8_s_COPII_normal_ERGL1A_sec_Sec12p_Sar1p_Sec23p_Sec24p_Erv29p_Bet1p_Bos1p_complex Pre budding complex forming for soluble proteins (KLMA_40391_COPII_normal_ERGL1A_sec_Sec12p_Sar1p_Sec23p_Sec24p_Erv29p_Bet1p_Bos1p_complex)
   H2O[endoplasmic reticulum] + GTP [endoplasmic reticulum] + KLMA_40391_M8 [endoplasmic reticulum] → H+[endoplasmic reticulum] + GDP [endoplasmic reticulum] + phosphate [endoplasmic reticulum] + KLMA_40391_M8_COP_coated [endoplasmic reticulum]

2151. KLMA_40391_M8_COPII_common_ERGLA_Sec12p_Sar1p_Sec23p_Sec24p_Erv29p COPII formation (KLMA_40391_COPII_ERGL_sec_Sec13p_Sec31p_Sec16p_Sed4p_Sec5p_Sec17p_complex)
   KLMA_40391_M8_COP_coated [endoplasmic reticulum] → KLMA 40391 M8 COP coated [cytoplasm]

2152. KLMA_40391_M8_COPII_common_ERGLA_Ypt1p_Uso1p_bug1p_Bet3p_Bet5p_Trs20p_Trs23p_Trs31p_Trs33p COPII fusion (KLMA_40391_COPII_ERGL_sec_Ypt1p_Uso1p_bug1p_Bet3p_Bet5p_Trs20p_Trs23p_Trs31p_Trs33p_complex)
   H2O [cytoplasm] + GTP [cytoplasm] + KLMA 40391 M8 COP coated [cytoplasm] → H+ [cytoplasm] + phosphate [cytoplasm] + GDP [cytoplasm] + KLMA 40391 M8[Golgi] [Golgi]

2153. KLMA 40391 M9 ERAD misfold sec Kar2p complex (KLMA_40391_misfold_ERAD_sec_Kar2p_complex)
   9 H2O[endoplasmic reticulum] + 9 ATP [endoplasmic reticulum] + KLMA_40391_M9 [endoplasmic reticulum] → 9 H+[endoplasmic reticulum] + 9 phosphate [endoplasmic reticulum] + 9 ADP [endoplasmic reticulum] + KLMA_40391_M9_misf [endoplasmic reticulum]

2154. KLMA_40391_M9_ER demanosylation_s_ERAD3A_sec_Mns1p_complex (KLMA_40391_ERAD3A_sec_Mns1p_complex)
   3 H2O[endoplasmic reticulum] + KLMA_40391_M9_misf_G1 [endoplasmic reticulum] → 3 D-mannose [endoplasmic reticulum] + KLMA_40391_M9_misf_G2 [endoplasmic reticulum]

2155. KLMA_40391_M9_ERNG_FL_NG_Htm1p_Pdi1P complex ER demanosylation (KLMA_40391_ERAD4A_sec_Mnl1p_Pdi1p_complex)
   3 H2O[endoplasmic reticulum] + KLMA_40391_M9_misf_G2 [endoplasmic reticulum] → 3 D-mannose [endoplasmic reticulum] + KLMA_40391_M9_misf_G3 [endoplasmic reticulum]

2156. KLMA_40471_GPI_C26 saturated acyl chain is transferred to the sn-2 position_Gup1p (KLMA_40471_GPIRIV_sec_Gup1p_complex)
   hexacosanoyl-CoA [endoplasmic reticulum] + KLMA_40471_GPI_G3 [endoplasmic reticulum] → H+[endoplasmic reticulum] + coenzyme A[endoplasmic reticulum] + KLMA_40471_GPI_G4 [endoplasmic reticulum]

2157. KLMA_40471_GPI_the lipid moiety is further changed to ceramide consisting of PHS with a hydroxy-C26 fatty acid_Cwh43p_Gpi7p_Mcd4p_complex (KLMA_40471_GPIRV_sec_Cwh43p_Gpi7p_Mcd4p_complex)
   ceramide-3(C26) [endoplasmic reticulum] + KLMA_40471_GPI_G4 [endoplasmic reticulum] → 1,2-diacyl-sn-glycerol[endoplasmic reticulum] + KLMA_40471_GPI_G5 [endoplasmic reticulum]

2158. KLMA_40471_GPI_removes a PEtN on the second mannose_Ted1p (KLMA_40471_GPIRVI_sec_Ted1p_complex)
   H2O[endoplasmic reticulum] + KLMA_40471_GPI_G5 [endoplasmic reticulum] → O-phosphoethanolamine [endoplasmic reticulum] + KLMA_40471_GPI_G6 [endoplasmic reticulum]

2159. KLMA_40539_GPI_C26 saturated acyl chain is transferred to the sn-2 position_Gup1p (KLMA_40539_GPIRIV_sec_Gup1p_complex)
   hexacosanoyl-CoA [endoplasmic reticulum] + KLMA_40539_GPI_G3 [endoplasmic reticulum] → H+[endoplasmic reticulum] + coenzyme A[endoplasmic reticulum] + KLMA_40539_GPI_G4 [endoplasmic reticulum]

2160. KLMA_40539_GPI_the lipid moiety is further changed to ceramide consisting of PHS with a hydroxy-C26 fatty acid_Cwh43p_Gpi7p_Mcd4p_complex (KLMA_40539_GPIRV_sec_Cwh43p_Gpi7p_Mcd4p_complex)
   ceramide-3(C26) [endoplasmic reticulum] + KLMA_40539_GPI_G4 [endoplasmic reticulum] → 1,2-diacyl-sn-glycerol[endoplasmic reticulum] + KLMA_40539_GPI_G5 [endoplasmic reticulum]

2161. KLMA_40539_GPI_removes a PEtN on the second mannose_Ted1p (KLMA_40539_GPIRVI_sec_Ted1p_complex)
   H2O[endoplasmic reticulum] + KLMA_40539_GPI_G5 [endoplasmic reticulum] → O-phosphoethanolamine [endoplasmic reticulum] + KLMA_40539_GPI_G6 [endoplasmic reticulum]

2162. KLMA_50637_GPI_C26 saturated acyl chain is transferred to the sn-2 position_Gup1p (KLMA_50637_GPIRIV_sec_Gup1p_complex)
   hexacosanoyl-CoA [endoplasmic reticulum] + KLMA_50637_GPI_G3 [endoplasmic reticulum] → H+[endoplasmic reticulum] + coenzyme A[endoplasmic reticulum] + KLMA_50637_GPI_G4 [endoplasmic reticulum]

2163. KLMA_50637_GPI_the lipid moiety is further changed to ceramide consisting of PHS with a hydroxy-C26 fatty acid_Cwh43p_Gpi7p_Mcd4p_complex (KLMA_50637_GPIRV_sec_Cwh43p_Gpi7p_Mcd4p_complex)
   ceramide-3(C26) [endoplasmic reticulum] + KLMA_50637_GPI_G4 [endoplasmic reticulum] → 1,2-diacyl-sn-glycerol[endoplasmic reticulum] + KLMA_50637_GPI_G5 [endoplasmic reticulum]

2164. KLMA_50637_GPI_removes a PEtN on the second mannose_Ted1p (KLMA_50637_GPIRVI_sec_Ted1p_complex)
   H2O[endoplasmic reticulum] + KLMA_50637_GPI_G5 [endoplasmic reticulum] → O-phosphoethanolamine [endoplasmic reticulum] + KLMA_50637_GPI_G6 [endoplasmic reticulum]

2165. KLMA_60037_GPI_C26 saturated acyl chain is transferred to the sn-2 position_Gup1p (KLMA_60037_GPIRIV_sec_Gup1p_complex)
   hexacosanoyl-CoA [endoplasmic reticulum] + KLMA_60037_GPI_G3 [endoplasmic reticulum] → H+[endoplasmic reticulum] + coenzyme A[endoplasmic reticulum] + KLMA_60037_GPI_G4 [endoplasmic reticulum]

2166. KLMA_60037_GPI_the lipid moiety is further changed to ceramide consisting of PHS with a hydroxy-C26 fatty acid_Cwh43p_Gpi7p_Mcd4p_complex (KLMA_60037_GPIRV_sec_Cwh43p_Gpi7p_Mcd4p_complex)
   ceramide-3(C26) [endoplasmic reticulum] + KLMA_60037_GPI_G4 [endoplasmic reticulum] → 1,2-diacyl-sn-glycerol[endoplasmic reticulum] + KLMA_60037_GPI_G5 [endoplasmic reticulum]

2167. KLMA_60037_GPI_removes a PEtN on the second mannose_Ted1p (KLMA_60037_GPIRVI_sec_Ted1p_complex)
   H2O[endoplasmic reticulum] + KLMA_60037_GPI_G5 [endoplasmic reticulum] → O-phosphoethanolamine [endoplasmic reticulum] + KLMA_60037_GPI_G6 [endoplasmic reticulum]

2168. KLMA_60281_GPI_C26 saturated acyl chain is transferred to the sn-2 position_Gup1p (KLMA_60281_GPIRIV_sec_Gup1p_complex)
   hexacosanoyl-CoA [endoplasmic reticulum] + KLMA_60281_GPI_G3 [endoplasmic reticulum] → H+[endoplasmic reticulum] + coenzyme A[endoplasmic reticulum] + KLMA_60281_GPI_G4 [endoplasmic reticulum]

2169. KLMA_60281_GPI_the lipid moiety is further changed to ceramide consisting of PHS with a hydroxy-C26 fatty acid_Cwh43p_Gpi7p_Mcd4p_complex (KLMA_60281_GPIRV_sec_Cwh43p_Gpi7p_Mcd4p_complex)
   ceramide-3(C26) [endoplasmic reticulum] + KLMA_60281_GPI_G4 [endoplasmic reticulum] → 1,2-diacyl-sn-glycerol[endoplasmic reticulum] + KLMA_60281_GPI_G5 [endoplasmic reticulum]

2170. KLMA_60281_GPI_removes a PEtN on the second mannose_Ted1p (KLMA_60281_GPIRVI_sec_Ted1p_complex)
   H2O[endoplasmic reticulum] + KLMA_60281_GPI_G5 [endoplasmic reticulum] → O-phosphoethanolamine [endoplasmic reticulum] + KLMA_60281_GPI_G6 [endoplasmic reticulum]